Galactose metabolism in Bacteroides fragilis 1 (metagenomic species pangenome msp_0010)
Subsystem of Gut microbiome atlas model msp_0010, a genome-scale metabolic model of Bacteroides fragilis 1 (metagenomic species pangenome msp_0010). It holds 22 reactions.
The model file names no subsystems; reactions are grouped by the subsystem or pathway that their identifiers have in BiGG, VMH, KEGG or MetaCyc, so a group may be only a fragment of its pathway.

- UDP-glucose ⇌ UDP-galactose in the cytosol. UDPglucose 4-epimerase (EC 5.1.3.2), no gene assigned.
- UDP-galactose ⇌ UDP-D-galacto-1,4-furanose in the cytosol. UDP-D-galactopyranose furanomutase (EC 5.4.99.9), no gene assigned.
- H2O + Galactosylglycerol → Glycerol + Galactose in the cytosol. Galactosylglycerol galactohydrolase (EC 3.2.1.22), no gene assigned.
- ATP + Galactose → ADP + D-Galactose 1-phosphate in the cytosol. ATP:D-galactose 1-phosphotransferase (EC 2.7.1.6), no gene assigned.
- H2O + O2 + Galactose → H2O2 + H+ + D-Galactonate in the cytosol. D-Galactose:oxygen 6-oxidoreductase (EC 1.1.3.9), no gene assigned.
- NADH + H+ + Galactose ⇌ NAD + Dulcose in the cytosol. D-Galactose:NAD+ 1-oxidoreductase (EC 1.1.1.21), no gene assigned.
- NADPH + H+ + Galactose ⇌ NADP + Dulcose in the cytosol. D-Galactose:NADP+ 1-oxidoreductase (EC 1.1.1.21), no gene assigned.
- H2O + Galactinol → Galactose + L-Inositol in the cytosol. 1-alpha-D-Galactosyl-myo-inositol galactohydrolase (EC 3.2.1.22), no gene assigned.
- Sucrose + Galactinol ⇌ L-Inositol + Melitose in the cytosol. 1-alpha-D-Galactosyl-myo-inositol:sucrose (EC 2.4.1.82), no gene assigned.
- H2O + Melitose → Sucrose + Galactose in the cytosol. Raffinose galactohydrolase (EC 3.2.1.22), no gene assigned.
- H2O + Sucrose → D-Glucose + D-Fructose in the cytosol. alpha-D-Glucoside glucohydrolase (EC 3.2.1.20, 3.2.1.26, 3.2.1.48), no gene assigned.
- H2O + Melitose → D-Fructose + Melibiose in the cytosol. Raffinose fructohydrolase (EC 3.2.1.26), no gene assigned.
- H2O + Melibiose → D-Glucose + Galactose in the cytosol. alpha-D-Glucoside glucohydrolase (EC 3.2.1.20, 3.2.1.22), no gene assigned.
- H2O + Epimelibiose → Galactose + D-Mannose in the cytosol. Epimelibiose galactohydrolase (EC 3.2.1.22), no gene assigned.
- H2O + Melibiitol → Galactose + Sorbitol in the cytosol. Melibiitol galactohydrolase (EC 3.2.1.22), no gene assigned.
- ATP + D-Tagatose 6-phosphate → ADP + D-Tagatose 1,6-biphosphate in the cytosol. ATP:D-tagatose-6-phosphate 1-phosphotransferase (EC 2.7.1.11, 2.7.1.144, 2.7.1.145, 2.7.1.56), no gene assigned.
- ITP + D-Tagatose 6-phosphate ⇌ IDP + D-Tagatose 1,6-biphosphate in the cytosol. ITP:D-Tagatose 6-phosphate 1-phosphotransferase (EC 2.7.1.11), no gene assigned.
- CTP + D-Tagatose 6-phosphate → CDP + D-Tagatose 1,6-biphosphate in the cytosol. CTP:D-Tagatose 6-phosphate 1-phosphotransferase (EC 2.7.1.11), no gene assigned.
- UTP + D-Tagatose 6-phosphate → UDP + D-Tagatose 1,6-biphosphate in the cytosol. UTP:D-Tagatose 6-phosphate 1-phosphotransferase (EC 2.7.1.11), no gene assigned.
- H2O + Stachyose → Galactose + Melitose in the cytosol. a-galactosidase (stachyose) (EC 3.2.1.22), no gene assigned.
- H2O + Stachyose → D-Fructose + Manninotriose in the cytosol. Stachyose fructohydrolase (EC 3.2.1.26), no gene assigned.
- H2O + Manninotriose → Galactose + Melibiose in the cytosol. rxn03838 (EC 3.2.1.22), no gene assigned.